One subsystem of AGORA2 Bacillus atrophaeus BACI051 E, a genome-scale metabolic model of Bacillus atrophaeus BACI051 E, version 2.01: 15 reactions and 22 genes.

1. 5aizc decarboxylase, EC 4.1.1.21
   5-amino-1-(5-phospho-D-ribosyl)imidazole-4-carboxylate + H+ => 5-amino-1-(5-phospho-D-ribosyl)imidazole + CO2  (cytosol)
   Genes: (BAC51E_RS01400 and BAC51E_RS01395) or BAC51E_RS01395 or BAC51E_RS01400

2. 5-Hydroxyisourate amidohydrolase
   5-Hydroxyisourate + H2O <=> 5-Hydroxy-2-oxo-4-ureido-2,5-dihydro-1H-imidazole-5-carboxylate + H+  (cytosol)
   Genes: BAC51E_RS07165 or WP_003329021.1

3. allantoinase, EC 3.5.2.5
   Allantoin + H2O => allantoate + H+  (cytosol)
   Genes: BAC51E_RS18605 or WP_013390647.1

4. Allantoate amidinohydrolase, EC 3.5.3.4
   allantoate + H2O <=> (-)-Ureidoglycolate + Urea  (cytosol)
   Genes: WP_003326242.1

5. 5-Nucleotidase (IMP), EC 3.1.3.5, 3.1.3.99
   H2O + IMP => Inosine + phosphate  (cytosol)
   Genes: BAC51E_RS19940 or BAC51E_RS16295

6. Purine-Nucleoside Phosphorylase (Inosine), EC 2.4.2.1, 2.4.2.15
   Inosine + phosphate <=> Hypoxanthine + alpha-D-Ribose 1-phosphate  (cytosol)
   Genes: (BAC51E_RS19255 or BAC51E_RS17975 or BAC51E_RS11825) or (WP_003325570.1 or WP_003325759.1) or WP_003325260.1

7. Purine-Nucleoside Phosphorylase (Deoxyinosine), EC 2.4.2.1, 2.4.2.4
   Deoxyinosine + phosphate <=> 2-Deoxy-D-ribose 1-phosphate + Hypoxanthine  (cytosol)
   Genes: (BAC51E_RS17975 or BAC51E_RS11825 or BAC51E_RS19255) or (WP_003325759.1 or WP_003325570.1)

8. Purine-Nucleoside Phosphorylase (Deoxyadenosine), EC 2.4.2.1
   2-deoxyadenosine + phosphate <=> 2-Deoxy-D-ribose 1-phosphate + Adenine  (cytosol)
   Genes: (BAC51E_RS19255 or BAC51E_RS11825 or BAC51E_RS17975) or (WP_003325570.1 or WP_003325759.1)

9. Purine-Nucleoside Phosphorylase (Deoxyguanosine), EC 2.4.2.1, 2.4.2.4
   Deoxyguanosine + phosphate <=> 2-Deoxy-D-ribose 1-phosphate + Guanine  (cytosol)
   Genes: (BAC51E_RS17975 or BAC51E_RS11825 or BAC51E_RS19255) or (WP_003325570.1 or WP_003325759.1)

10. Guanine Deaminase, EC 3.5.4.3
   Guanine + H2O + H+ => Ammonium + Xanthine  (cytosol)
   Genes: BAC51E_RS08350

11. xanthine phosphoribosyltransferase, EC 2.4.2.22, 2.4.2.8
   5-Phospho-alpha-D-ribose 1-diphosphate + Xanthine => Diphosphate + Xanthosine 5-phosphate  (cytosol)
   Genes: BAC51E_RS19605 or (BAC51E_RS02700 or WP_003325677.1)

12. Xanthine:NAD+ Oxidoreductase, EC 1.17.1.4
   H2O + NAD+ + Xanthine => H+ + NADH + Urate  (cytosol)
   Genes: BAC51E_RS18685 and unknown genes

13. Urate-3-ribonucleoside:orthophosphate D-ribosyltransferase
   phosphate + Urate-3-ribonucleoside <=> alpha-D-Ribose 1-phosphate + Urate  (cytosol)
   Genes: BAC51E_RS10605 or WP_003326239.1

14. Purine nucleoside:orthophosphate ribosyltransferase
   Nebularine + phosphate <=> Purine + alpha-D-Ribose 1-phosphate  (cytosol)
   Genes: WP_003325570.1 or WP_003325759.1

15. Purine-Nucleoside Phosphorylase (Guanosine), EC 2.4.2.1, 2.4.2.15
   Guanosine + phosphate <=> Guanine + alpha-D-Ribose 1-phosphate  (cytosol)
   Genes: (BAC51E_RS17975 or BAC51E_RS11825 or BAC51E_RS19255) or (WP_003325759.1 or WP_003325570.1) or WP_003325260.1

Subsystem: Purine catabolism